One subsystem of Path2Models BMID000000141544, a genome-scale metabolic model of Enterobacter sp. (strain 638): 1 reaction and 4 genes.
The model assigns no subsystems; reactions are grouped by the KEGG pathway of their KEGG reaction, so a group may be only a fragment of its pathway. Arrows are two-way because the pipeline did not curate directions.

reaction | equation | compartment | EC | gene rule | PMID
Acetyl-CoA:carbon-dioxide ligase (ADP-forming) | H(+) + malonyl-CoA(5-) + ADP + phosphate ⇌ acetyl-CoA(4-) + ATP + bicarbonate | intracellular | 6.4.1.2 | Ent638_0723 or Ent638_2865 or Ent638_3693 or Ent638_3694 | -

Genes: Ent638_0723, Ent638_2865, Ent638_3693, Ent638_3694

Subsystem: Aflatoxin biosynthesis